One subsystem of RBC3P_PC_RBComics (akey7/RBC-GEM-akey7), a genome-scale metabolic model of an organism or community that the file does not name: 5 reactions and 11 genes.
The model file names no subsystems; reactions are grouped by the subsystem or pathway that their identifiers have in BiGG, VMH, KEGG or MetaCyc, so a group may be only a fragment of its pathway.

- Oxyhemoglobin (Protonated Carbamino Deoxyhemoglobin) [cytosol] + O2 [cytosol] + 4.2735 enzyme_HBO2B2_fwd [protein compartment] <-> CO2 [cytosol] + H+ [cytosol] + Oxyhemoglobin (O2) [cytosol] + 4.2735 enzyme_HBO2B2_rev [protein compartment]. Oxyhemoglobin binding (Protonated Carbamino Hemoglobin), encoded by HBA1;HBA2 [HBA] or HBB or HBD or HBE1 or HBG1 or HBG2 or HBM or HBQ1 or HBZ. Similar to R-HSA-1237320.1 and R-HSA-1247668.4, without proton for balacing protonation effects as needed
- Deoxyhemoglobin [cytosol] + O2 [cytosol] + 4.2735 enzyme_HBO2B1_fwd [protein compartment] <-> Oxyhemoglobin (O2) [cytosol] + 4.2735 enzyme_HBO2B1_rev [protein compartment]. Oxyhemoglobin binding, encoded by HBA1;HBA2 [HBA] or HBB or HBD or HBE1 or HBG1 or HBG2 or HBM or HBQ1 or HBZ.
- Oxyhemoglobin (O2) [cytosol] + 4.2735 enzyme_OXYHBAOX_fwd [protein compartment] -> Methemoglobin [cytosol] + Superoxide [cytosol] + 4.2735 enzyme_OXYHBAOX_rev [protein compartment]. Auto-oxidation of oxyhemoglobin, encoded by HBA1;HBA2 [HBA] or HBB or HBD or HBE1 or HBG1 or HBG2 or HBM or HBQ1 or HBZ.
- 2 Ferrocytochrome b5 (Fe II) [cytosol] + Methemoglobin [cytosol] + 4.2735 enzyme_METHBCYTBR_fwd [protein compartment] <-> 2 Ferricytochrome b5 (Fe III) [cytosol] + Deoxyhemoglobin [cytosol] + 4.2735 enzyme_METHBCYTBR_rev [protein compartment]. Nonenzymatic reduction of methemoglobin (Cytochrome b5), encoded by (CYB5A and HBA1;HBA2 [HBA]) or (CYB5A and HBB) or (CYB5A and HBD) or (CYB5A and HBE1) or (CYB5A and HBG1) or (CYB5A and HBG2) or (CYB5A and HBM) or (CYB5A and HBZ) or (CYB5A and HBQ1) or (CYB5B and HBA1;HBA2 [HBA]) or (CYB5B and HBB) or (CYB5B and HBD) or (CYB5B and HBE1) or (CYB5B and HBG1) or (CYB5B and HBG2) or (CYB5B and HBM) or (CYB5B and HBZ) or (CYB5B and HBQ1). Similar to R-HSA-1237320.1 and R-HSA-1247668.4, CO2 and proton for balacing protonation effects as needed
- 2,3-bisphospho-D-glycerate [cytosol] + 4 Deoxyhemoglobin [cytosol] + 4.2735 enzyme_HB23DPGB_fwd [protein compartment] <-> Deoxyhemoglobin (tetramer, 2,3-bisphospho-D-glycerate) [cytosol] + 4.2735 enzyme_HB23DPGB_rev [protein compartment]. Deoxyhemoglobin binding to 2,3-diphosphoglycerate, encoded by HBA1;HBA2 [HBA] or HBB or HBD or HBE1 or HBG1 or HBG2 or HBM or HBQ1 or HBZ.

Subsystem: Hemoglobin binding and degradation